Path2Models BMID000000141496: Propanoate metabolism
Organism: Leadbetterella byssophila (strain DSM 17132 / KACC 11308 / 4M15)
16 reactions and 17 genes.
The model assigns no subsystems; reactions are grouped by the KEGG pathway of their KEGG reaction, so a group may be only a fragment of its pathway. Arrows are two-way because the pipeline did not curate directions.

reaction | equation | compartment | EC | gene rule | PMID
Acetyl-CoA:acetyl-CoA C-acetyltransferase | CoA + acetoacetyl-CoA(4-) <=> 2 acetyl-CoA(4-) | intracellular | 2.3.1.16, 2.3.1.9 | Lbys_1761 or Lbys_3592 | -
3-Oxopropanoate:NAD+ oxidoreductase (decarboxylating, CoA-acetylating) | CoA + 3-oxopropanoate + NAD(+) <=> NADH(2-) + CO(2) + acetyl-CoA(4-) | intracellular | 1.2.1.-, 1.2.1.18, 1.2.1.27 | Lbys_0017 | -
3-Oxopropanoate:NADP+ oxidoreductase (decarboxylating, CoA-acetylating) | CO(2) + acetyl-CoA(4-) + NADPH <=> CoA + 3-oxopropanoate + NADP(+) | intracellular | 1.2.1.-, 1.2.1.18 | Lbys_0017 | -
3-oxopropanoate:NADP+ oxidoreductase (CoA-malonylating) | H(+) + malonyl-CoA(5-) + NADPH <=> CoA + 3-oxopropanoate + NADP(+) | intracellular | 1.2.1.-, 1.2.1.18, 1.2.1.75 | Lbys_0017 | -
Acetyl-CoA:carbon-dioxide ligase (ADP-forming) | H(+) + malonyl-CoA(5-) + ADP + phosphate <=> acetyl-CoA(4-) + ATP + bicarbonate | intracellular | 6.4.1.2 | Lbys_0311 or Lbys_1689 or Lbys_1690 or Lbys_1915 or Lbys_2572 | -
Propanoyl-CoA:carbon-dioxide ligase (ADP-forming) | H(+) + (S)-methylmalonyl-CoA(5-) + ADP + phosphate <=> ATP + bicarbonate + propionyl-CoA(4-) | intracellular | 6.4.1.3 | Lbys_1917 | -
(S)-Methylmalonate semialdehyde:NAD+ oxidoreductase (CoA-propanoylating) | CoA + NAD(+) + (S)-methylmalonate semialdehyde <=> NADH(2-) + CO(2) + propionyl-CoA(4-) | intracellular | 1.2.1.27 | Lbys_0017 | -
3-Oxopropanoate:NAD+ oxidoreductase (decarboxylating, CoA-acetylating) | H(+) + NADH(2-) + (R)-methylmalonyl-CoA(5-) <=> CoA + NAD(+) + (S)-methylmalonate semialdehyde | intracellular | 1.2.1.18 | Lbys_0017 | -
Propane-1,3-diol:NAD+ 1-oxidoreductase | H(+) + NADH(2-) + propanal <=> propan-1-ol + NAD(+) | intracellular | 1.1.1.1, 1.1.1.202 | MetaCyc_GHFA_2370_MONOMER | -
Propionyladenylate:CoA propionyltransferase | H(+) + AMP + propionyl-CoA(4-) <=> CoA + propanoyl-AMP(1-) | intracellular | 6.2.1.1, 6.2.1.17 | Lbys_3134 | -
ATP:propanoate adenylyltransferase | H(+) + ATP + propionate <=> diphosphate(3-) + propanoyl-AMP(1-) | intracellular | 2.8.3.1, 6.2.1.1, 6.2.1.17 | Lbys_3134 | -
glycerone-phosphate phosphate-lyase (methylglyoxal-forming) | methylglyoxal + phosphate <=> glycerone phosphate | intracellular | 4.2.3.3 | Lbys_1178 or MetaCyc_GHFA_1196_MONOMER | -
Succinate:CoA ligase (ADP-forming) | ADP + phosphate + succinyl-CoA(5-) <=> CoA + succinate(2-) + ATP | intracellular | 6.2.1.4, 6.2.1.5 | Lbys_1105 or Lbys_1574 | -
Succinate:CoA ligase (GDP-forming) | H(+) + CoA + succinate(2-) + GTP <=> GDP(2-) + phosphate + succinyl-CoA(5-) | intracellular | 6.2.1.4 | Lbys_1105 or Lbys_1574 | -
(R)-Methylmalonyl-CoA CoA-carbonylmutase | succinyl-CoA(5-) <=> (R)-methylmalonyl-CoA(5-) | intracellular | 5.4.99.2 | Lbys_1916 | -
Methylmalonyl-CoA epimerase | (R)-methylmalonyl-CoA(5-) <=> (S)-methylmalonyl-CoA(5-) | intracellular | 5.1.99.1 | Lbys_1757 | -

Genes: Lbys_1105, Lbys_1574, Lbys_1761, Lbys_3592, Lbys_1916, Lbys_1757, Lbys_1917, Lbys_0017, Lbys_1178, MetaCyc_GHFA_1196_MONOMER, Lbys_0311, Lbys_1689, Lbys_1690, Lbys_1915, Lbys_2572, Lbys_3134, MetaCyc_GHFA_2370_MONOMER